Peptidoglycan biosynthesis in Gardnerella vaginalis AMD
Subsystem of 682147.3 (emmamglass/bacterialvaginosis_interactions), a genome-scale metabolic model of Gardnerella vaginalis AMD. It holds 8 reactions and 6 genes.
The model file names no subsystems; reactions are grouped by the subsystem or pathway that their identifiers have in BiGG, VMH, KEGG or MetaCyc, so a group may be only a fragment of its pathway.
The model names genes by KEGG entries, such as gva:HMPREF0424_1105. These are probably homologs, not this organism's own genes.

- UDP-N-acetylmuramoyl-L-alanyl-D-glutamyl-L-lysine + ATP + Ala-Ala <=> UDP-N-acetylmuramoyl-L-alanyl-D-glutamyl-L-lysyl-D-alanyl-D-alanine + ADP + Phosphate + H+ in the cytosol. Udp-N-Acetylmuramoyl-L-Alanyl-D-Glutamyl-L-Lysine:Alanyl-D-Alanine Ligase (Adp-Forming) (EC 6.3.2.10), encoded by gva:HMPREF0424_1105 or slac:SKTS_14590.
- Bactoprenyl diphosphate + H2O => Undecaprenylphosphate + Phosphate + 2 H+ in the cytosol. Undecaprenyl-diphosphate phosphohydrolase (EC 3.6.1.27), encoded by slu:KE3_1649.
- UDPMurAc(oyl-L-Ala-D-gamma-Glu-L-Lys-D-Ala-D-Ala) + Undecaprenylphosphate <=> MurAc(oyl-L-Ala-D-gamma-Glu-L-Lys-D-Ala-D-Ala)-diphospho- undecaprenol + UMP in the cytosol. Udpmurac(Oyl-L-Ala-D-Gamma-Glu-L-Lys-D-Ala-D-Ala):Undecaprenyl-Phosphate Phospho-N-Acetylmuramoyl-Pentapeptide-Transferase (EC 2.7.8.13), encoded by gva:HMPREF0424_1104.
- Undecaprenylphosphate + UDP-N-acetylmuramoyl-L-alanyl-D-glutamyl-6-carboxy-L-lysyl-D-alanyl- D-alanine <=> UMP + Undecaprenyl-diphospho-N-acetylmuramoyl-L-alanyl-D-glutamyl-meso-2-6-diaminopimeloyl-D-alanyl-D-alanine in the cytosol. Udp-N-Acetylmuramoyl-L-Alanyl-Gamma-D-Glutamyl-Meso-2,6-Diaminopimeloyl-D-Alanyl-D-Alanine:Undecaprenyl-Phosphate Phospho-N-Acetylmuramoyl-Pentapeptide-Transferase (EC 2.7.8.13), encoded by gva:HMPREF0424_1104.
- Undecaprenyl-diphospho-N-acetylmuramoyl-L-alanyl-D-glutamyl-meso-2-6-diaminopimeloyl-D-alanyl-D-alanine + UDP-N-acetylglucosamine <=> Undecaprenyl-diphospho-N-acetylmuramoyl--N-acetylglucosamine-L-ala-D-glu-meso-2-6-diaminopimeloyl-D-ala-D-ala + UDP in the cytosol. Udp-N-Acetyl-D-Glucosamine:Undecaprenyl-Diphospho-N-Acetylmuramoyl-L-Alanyl-Gamma-D-Glutamyl-Meso-2,6-Diaminopimeloyl-D-Alanyl-D-Alanine 4-Beta-N-Acetylglucosaminlytransferase (EC 2.4.1.227), encoded by gva:HMPREF0424_1101 or lxy:O159_16300.
- MurAc(oyl-L-Ala-D-gamma-Glu-L-Lys-D-Ala-D-Ala)-diphospho- undecaprenol + UDP-N-acetylglucosamine <=> Undecaprenyl-diphospho-N-acetylmuramoyl-(N-acetylglucosamine)-L-alanyl-gamma-D-glutamyl-L-lysyl-D-alanyl-D-alanine + UDP in the cytosol. Udp-N-Acetyl-D-Glucosamine:N-Acetyl-Alpha-D-Muramyl(Oyl-L-Ala-Gamma-D-Glu-L-Lys-D-Ala-D-Ala)-Diphosphoundecaprenol 4-Beta-N-Acetylglucosaminlytransferase (EC 2.4.1.227), encoded by gva:HMPREF0424_1101 or lxy:O159_16300.
- ATP + L-Lysine + UDP-N-acetylmuramoyl-L-alanyl-D-glutamate => UDP-N-acetylmuramoyl-L-alanyl-gamma-D-glutamyl-L-lysine + ADP + Phosphate + H+ in the cytosol. UDP-N-acetylmuramoyl-L-alanyl-D-glutamate:L-lysine ligase (EC 6.3.2.7), no gene assigned.
- UDP-N-acetylmuramoyl-L-alanyl-gamma-D-glutamyl-L-lysine + ATP + Ala-Ala => UDPMurAc(oyl-L-Ala-D-gamma-Glu-L-Lys-D-Ala-D-Ala) + ADP + Phosphate + H+ in the cytosol. UDP-N-acetylmuramoyl-L-alanyl-D-glutamyl-L-lysine:alanyl-D-alanine (EC 6.3.2.10), no gene assigned.

Genes: gva:HMPREF0424_1105, slac:SKTS_14590, gva:HMPREF0424_1101, lxy:O159_16300, slu:KE3_1649, gva:HMPREF0424_1104